Lactobacillus brevis BSO 464 (Tjmoutinho/Lactobacillus): D-Glutamine and D-glutamate metabolism
Organism: Levilactobacillus brevis BSO 464
3 reactions and 2 genes.
The model file names no subsystems; reactions are grouped by the subsystem or pathway that their identifiers have in BiGG, VMH, KEGG or MetaCyc, so a group may be only a fragment of its pathway.

reaction | equation | compartment | EC | gene rule | PMID
glutamate racemase | L-Glutamate ⇌ D-Glutamate | cytosol | 5.1.1.3 | 1334191_._3_._peg_._381 | -
UDP-N-acetylmuramoyl-L-alanine:D-glutamate ligase(ADP-forming) | ATP + D-Glutamate + UDP-N-acetylmuramoyl-L-alanine → ADP + Phosphate + H+ + UDP-N-acetylmuramoyl-L-alanyl-D-glutamate | cytosol | 6.3.2.9 | 1334191_._3_._peg_._952 | -
UDP-N-acetylmuramate:L-alanine ligase (ADP-forming) | ATP + L-Alanine + UDP-MurNAc → ADP + Phosphate + H+ + UDP-N-acetylmuramoyl-L-alanine | cytosol | 6.3.2.8 | - | -

Genes: 1334191_._3_._peg_._952, 1334191_._3_._peg_._381